Path2Models BMID000000141786: Cyanoamino acid metabolism
Organism: Streptococcus macedonicus (strain ACA-DC 198)
3 reactions and 3 genes.
The model assigns no subsystems; reactions are grouped by the KEGG pathway of their KEGG reaction, so a group may be only a fragment of its pathway. Arrows are two-way because the pipeline did not curate directions.

1. 5,10-Methylenetetrahydrofolate:glycine hydroxymethyltransferase (MNXR2619_i), EC 2.1.2.1
   (6R)-5,10-methylenetetrahydrofolate + H2O + glycine <-> L-serine + (6S)-5,6,7,8-tetrahydrofolate  (intracellular)
   Genes: SMA_0967
   KEGG R00945

2. L-aspartate:ammonia ligase (AMP-forming) (MNXR844_i), EC 6.3.1.1, 6.3.5.4
   H(+) + diphosphate(3-) + AMP + L-asparagine zwitterion <-> NH4(+) + ATP + L-aspartate(1-)  (intracellular)
   Genes: SMA_0511 or SMA_1792
   KEGG R00483

3. L-Asparagine amidohydrolase (MNXR842_i), EC 3.5.1.1, 3.5.1.38, 3.5.5.4
   NH4(+) + L-aspartate(1-) <-> L-asparagine zwitterion + H2O  (intracellular)
   Genes: SMA_1792 or SMA_0511
   KEGG R00485

Genes: SMA_0511, SMA_1792, SMA_0967